One subsystem of Eubacterium_SEED_model (itsamit/BovineGut), a genome-scale metabolic model of an organism or community that the file does not name: 6 reactions and 3 genes.
The model file names no subsystems; reactions are grouped by the subsystem or pathway that their identifiers have in BiGG, VMH, KEGG or MetaCyc, so a group may be only a fragment of its pathway.

reaction | equation | compartment | EC | gene rule | PMID
chenodeoxycholoyltaurine amidohydrolase | H2O + Taurochenodeoxycholate ⇌ Taurine + Chenodiol | cytosol_0 | 3.5.1.24, 3.5.1.74 | fig|6666666.1032887.peg.3133 or fig|6666666.1032887.peg.2280 | -
Taurocholate amidohydrolase | H2O + Taurocholate ⇌ Taurine + Cholate | cytosol_0 | 3.5.1.24 | fig|6666666.1032887.peg.3133 or fig|6666666.1032887.peg.2280 | -
Glycocholate amidohydrolase | H2O + Glycocholate ⇌ Glycine + Cholate | cytosol_0 | 3.5.1.24 | fig|6666666.1032887.peg.2280 or fig|6666666.1032887.peg.3133 | -
Glycochenodeoxycholate amidohydrolase | H2O + Glycochenodeoxycholate ⇌ Glycine + Chenodiol | cytosol_0 | 3.5.1.24 | fig|6666666.1032887.peg.2280 or fig|6666666.1032887.peg.3133 | -
3alpha 7alpha 12alpha trihydroxy 5beta cholanoyl CoA propanoyl CoA C acyltransferase | Propionyl-CoA + Choloyl-CoA ⇌ CoA + 3alpha,7alpha,12alpha-Trihydroxy-5beta-24-oxocholestanoyl-CoA | cytosol_0 | 2.3.1.176 | fig|6666666.1032887.peg.2397 | -
Propanoyl-CoA:acetyl-CoA C-acyltransferase | Propionyl-CoA + Chenodeoxycholoyl-CoA ⇌ CoA + 3alpha,7alpha-Dihydroxy-5beta-24-oxocholestanoyl-CoA | cytosol_0 | 2.3.1.176 | fig|6666666.1032887.peg.2397 | -

Genes: fig|6666666.1032887.peg.3133, fig|6666666.1032887.peg.2280, fig|6666666.1032887.peg.2397

Subsystem: Primary bile acid biosynthesis